A KEGG organism pathway
Organism: Bartonella henselae BM1374163 (Prokaryotes > Bacteria > Alphaproteobacteria > Bartonella)
Projected from a reference pathway through KEGG orthologs, so not all of it need apply to this organism.
Only part of this genome's gene assignments is listed here.

Reaction sequence 1 (genes listed for only part of it):
(1) GTP => Formamidopyrimidine nucleoside triphosphate. GTP + H2O <=> Formamidopyrimidine nucleoside triphosphate (R00428, EC 3.5.4.16). Catalysed by GTP cyclohydrolase IA: folE (PRJBM_00758).
(2) Formamidopyrimidine nucleoside triphosphate => 2,5-Diaminopyrimidine nucleoside triphosphate. Formamidopyrimidine nucleoside triphosphate + H2O <=> 2,5-Diaminopyrimidine nucleoside triphosphate + Formate (R05046, EC 3.5.4.16). Catalysed by GTP cyclohydrolase IA: folE.
(3) 2,5-Diaminopyrimidine nucleoside triphosphate <=> 2,5-Diamino-6-(5'-triphosphoryl-3',4'-trihydroxy-2'-oxopentyl)-amino-4-oxopyrimidine (R05048, EC 3.5.4.16). Catalysed by GTP cyclohydrolase IA: folE.
(4) 2,5-Diamino-6-(5'-triphosphoryl-3',4'-trihydroxy-2'-oxopentyl)-amino-4-oxopyrimidine => 7,8-Dihydroneopterin 3'-triphosphate. 7,8-Dihydroneopterin 3'-triphosphate + H2O <=> 2,5-Diamino-6-(5'-triphosphoryl-3',4'-trihydroxy-2'-oxopentyl)-amino-4-oxopyrimidine (R04639, EC 3.5.4.16). Catalysed by GTP cyclohydrolase IA: folE.
(5) 7,8-Dihydroneopterin 3'-triphosphate => Dihydroneopterin phosphate. Reaction R04638.
(6) Dihydroneopterin phosphate => 7,8-Dihydroneopterin. Reaction R04621.
(7) 7,8-Dihydroneopterin => 6-(Hydroxymethyl)-7,8-dihydropterin. Reaction R03504.
(8) 6-(Hydroxymethyl)-7,8-dihydropterin => 6-Hydroxymethyl-7,8-dihydropterin diphosphate. Reaction R03503.
(9) From the product of step 7: 6-(Hydroxymethyl)-7,8-dihydropterin => Dihydropteroate. Reaction R03066.
(10) From the product of step 8: 6-Hydroxymethyl-7,8-dihydropterin diphosphate => Dihydropteroate. Reaction R03067.
(11) Dihydropteroate => Dihydrofolate. ATP + Dihydropteroate + L-Glutamate <=> ADP + Orthophosphate + Dihydrofolate (R02237, EC 6.3.2.12, 6.3.2.17). Catalysed by dihydrofolate synthase / folylpolyglutamate synthase: folC (PRJBM_00037).
(12) Dihydrofolate <=> Tetrahydrofolate. Tetrahydrofolate + NAD+ <=> Dihydrofolate + NADH + H+ (R00936, EC 1.5.1.3). Catalysed by dihydrofolate reductase: folA (PRJBM_01060). Alternatively: Tetrahydrofolate + NADP+ <=> Dihydrofolate + NADPH + H+ (R00939, EC 1.5.1.3). Catalysed by dihydrofolate reductase: folA.

Further reactions:
  GTP => 2,5-Diamino-6-(5-phospho-D-ribosylamino)pyrimidin-4(3H)-one. GTP + 4 H2O <=> Formate + 2,5-Diamino-6-(5-phospho-D-ribosylamino)pyrimidin-4(3H)-one + 2 Orthophosphate (R00425, EC 3.5.4.25). Catalysed by 3,4-dihydroxy 2-butanone 4-phosphate synthase / GTP cyclohydrolase II: ribA (PRJBM_00439).
  Dihydrofolate <=> Folate. Dihydrofolate + NAD+ <=> Folate + NADH + H+ (R02235, EC 1.5.1.3). Catalysed by dihydrofolate reductase: folA.
  Folate => Tetrahydrofolate. Tetrahydrofolate + 2 NAD+ <=> Folate + 2 NADH + 2 H+ (R00937, EC 1.5.1.3). Catalysed by dihydrofolate reductase: folA.
  Tetrahydrofolate <=> THF-L-glutamate. ATP + Tetrahydrofolate + L-Glutamate <=> ADP + Orthophosphate + THF-L-glutamate (R00942, EC 6.3.2.17). Catalysed by dihydrofolate synthase / folylpolyglutamate synthase: folC.
  Folate => Tetrahydrofolate. Tetrahydrofolate + 2 NADP+ <=> Folate + 2 NADPH + 2 H+ (R00940, EC 1.5.1.3). Catalysed by dihydrofolate reductase: folA.
  Dihydrofolate <=> Folate. Dihydrofolate + NADP+ <=> Folate + NADPH + H+ (R02236, EC 1.5.1.3). Catalysed by dihydrofolate reductase: folA.
  7,8-Dihydrobiopterin => Tetrahydrobiopterin. Tetrahydrobiopterin + NADP+ <=> 7,8-Dihydrobiopterin + NADPH + H+ (R11765, EC 1.5.1.3). Catalysed by dihydrofolate reductase: folA.
  THF-polyglutamate <=> THF-polyglutamate. ATP + THF-polyglutamate(n) + L-Glutamate <=> ADP + Orthophosphate + THF-polyglutamate(n+1) (R04241, EC 6.3.2.17). Catalysed by dihydrofolate synthase / folylpolyglutamate synthase: folC.

Name of this pathway: Folate biosynthesis - Bartonella henselae BM1374163
KEGG pathway bhn00790
Class: Metabolism > Metabolism of cofactors and vitamins
